Reactions with no subsystem in an organism or community that the file does not name (part 92 of 102)
Subsystem of gapseq_com (YunliEricHsieh/IMIC), a genome-scale metabolic model of an organism or community that the file does not name. It holds 28846 reactions and 7829 genes.

- MNXM3 + MNXM270 -> MNXM1 + MNXM40333 + MNXM1105928 in the cytosol_1. MNXR192610_c1, encoded by HLX43_13290 and HLX43_13295.
- MNXM3 + MNXM1105928 -> MNXM11 + MNXM1105937 in the cytosol_1. MNXR192639_c1, encoded by HLX43_10935.
- H2O + MNXM1105937 -> 2 MNXM1 + MNXM728294 + MNXM1105928 in the cytosol_1. MNXR192649_c1, encoded by ((HLX43_02415 or HLX43_04775 or HLX43_13235) and (HLX43_02420 or HLX43_04780)) or HLX43_04765 or HLX43_04770 or HLX43_06740 or HLX43_06745 or HLX43_13245.
- H2O + MNXM1105928 -> MNXM9 + MNXM270 in the cytosol_1. MNXR192637_c1, encoded by HLX43_02255.
- 0.26316 MNXM37 + 0.000223 MNXM161 + 0.26316 MNXM741173 + 48.6015 H2O + 54.1248 MNXM3 + 0.000447 MNXM5 + 0.000576 MNXM727276 + 0.000223 MNXM1105936 + 0.001831 MNXM8 + 0.1 MNXM739668 + 0.094738 MNXM1107769 + 0.000223 MNXM256 + 0.000223 MNXM270 + 0.006715 MNXM726711 + 0.007808 MNXM726712 + 0.144104 MNXM1101474 + 0.153686 MNXM738804 + 0.000223 MNXM1102072 + 0.215792 MNXM737787 + 0.215096 MNXM1103553 + 0.241055 MNXM1108206 + 0.612638 MNXM29 + 0.513689 MNXM1105732 + 0.343161 MNXM1106164 + 0.241055 MNXM1107821 + 0.004338 MNXM58 + 0.295792 MNXM739527 + 0.133508 MNXM1103718 + 0.056843 MNXM741553 + 0.185265 MNXM741664 + 0.137896 MNXM76 + 0.09158 MNXM738068 + 0.000223 MNXM1103936 + 0.000223 MNXM1102376 + 0.000223 MNXM1102150 + 0.450531 MNXM1106761 + 0.026166 MNXM286 + 0.423162 MNXM199 + 0.221055 MNXM114 + 0.253687 MNXM142 + 0.027017 MNXM344 + 0.026166 MNXM394 + 0.290529 MNXM728337 + 0.027017 MNXM360 + 0.000691 MNXM2255 + 0.000341 MNXM729215 + 0.0001 MNXM90960 + 0.005205 MNXM128 + 0.000709 MNXM731166 + 0.195193 MNXM95 + 0.0001 MNXM223 + 0.005205 MNXM735978 + 0.008675 MNXM653 -> 53.95 MNXM1 + 53.9457 MNXM9 + 53.95 MNXM40333 + 0.773903 MNXM11 + BIOMASS in the cytosol_1. BIOMASS_Reaction_1, no gene assigned.
- H2O + MNXM11 -> MNXM1 + 2 MNXM9 in the cytosol_1. MNXR145285_c1, encoded by (HLX43_01095 and (HLX43_01305 or HLX43_03135 or HLX43_03335 or HLX43_03370 or HLX43_03875 or HLX43_04240 or HLX43_04610 or HLX43_04685 or HLX43_05870 or HLX43_07235 or HLX43_08430 or HLX43_09555 or HLX43_10625 or HLX43_10650 or HLX43_10770 or HLX43_10985 or HLX43_11945 or HLX43_11950 or HLX43_12510 or HLX43_13795 or HLX43_15410 or HLX43_15470) and (HLX43_02890 or HLX43_11135) and (HLX43_03425 or HLX43_04170 or HLX43_08435 or HLX43_09565) and HLX43_03925 and HLX43_04175 and (HLX43_04680 or HLX43_09540) and HLX43_11140 and HLX43_11145) or HLX43_03170 or HLX43_03310.
- 4 MNXM1 + MNXM735438 + 4 MNXM726711 -> 2 H2O + 4 MNXM726712 in the cytosol_1. MNXR99561_c1, encoded by HLX43_01600.
- 4 MNXM1 + MNXM735438 + 4 MNXM731962 -> 2 H2O + 4 MNXM731953 in the cytosol_1. MNXR151780_c1, encoded by HLX43_16150.
- 2 MNXM731953 + MNXM731834 -> 2 MNXM1 + MNXM23 + 2 MNXM731962 in the cytosol_1. MNXR151787_c1, encoded by HLX43_04695.
- MNXM37 + MNXM1 + MNXM738702 + MNXM20 -> 2 MNXM741173 + MNXM5 in the cytosol_1. MNXR100291_c1, encoded by HLX43_06395.
- 7 MNXM9 + 7 MNXM40333 + MNXM108 + 14 MNXM5 + 8 MNXM727276 -> 6 MNXM1 + H2O + 7 MNXM3 + 8 MNXM1104266 + 14 MNXM738702 in the cytosol_1. MNXR179332_c1, encoded by HLX43_06985.
- MNXM741173 + MNXM1104266 -> MNXM1 + MNXM727276 + MNXM730 in the cytosol_1. MNXR190531_c1, encoded by HLX43_14275.
- MNXM1 + MNXM3 + MNXM728294 -> 2 MNXM40333 in the cytosol_1. MNXR95450_c1, encoded by HLX43_09195.
- MNXM1 + MNXM40333 + MNXM73 -> MNXM3 + MNXM23 in the cytosol_1. MNXR103371_c1, encoded by HLX43_05130.
- H2O + MNXM3 + MNXM23 -> 3 MNXM1 + MNXM9 + MNXM728294 + MNXM73 in the cytosol_1. MNXR103140_c1, encoded by HLX43_05130.
- MNXM1 + MNXM3 + MNXM1104823 -> MNXM40333 + MNXM1102128 in the cytosol_1. MNXR188974_c1, encoded by HLX43_00435 or HLX43_00890 or HLX43_03495 or HLX43_06905 or HLX43_07320.
- H2O + MNXM1102128 -> 2 MNXM1 + MNXM9 + MNXM1104823 in the cytosol_1. MNXR188497_c1, no gene assigned.
- MNXM1104823 + MNXM733171 -> MNXM1104754 + MNXM733032 in the cytosol_1. MNXR125647_c1_r, encoded by HLX43_09190 or HLX43_12085.
- MNXM1104754 + MNXM733032 -> MNXM1104823 + MNXM733171 in the cytosol_1. MNXR125647_c1, encoded by HLX43_07175 and HLX43_15745.
- MNXM1104823 + MNXM1101902 -> MNXM1104529 + MNXM733032 in the cytosol_1. MNXR152763_c1_r, encoded by HLX43_01325 or HLX43_09645.
- MNXM732761 + MNXM1104529 -> MNXM1 + MNXM1102128 + MNXM739668 in the cytosol_1. MNXR151858_c1_r, encoded by HLX43_09110.
- MNXM3 + MNXM1102128 -> MNXM40333 + MNXM1101474 in the cytosol_1. MNXR188501_c1, encoded by HLX43_03100.
- H2O + MNXM1101474 -> MNXM1 + MNXM9 + MNXM1102128 in the cytosol_1. MNXR188499_c1, encoded by HLX43_07020.
- MNXM1 + MNXM1102128 + MNXM73 -> MNXM23 + MNXM1101474 in the cytosol_1. MNXR188728_c1, encoded by HLX43_00435 or HLX43_00890 or HLX43_03495 or HLX43_06905 or HLX43_07320.
- MNXM1101474 + MNXM1106068 -> MNXM11 + MNXM1104702 in the cytosol_1. MNXR152166_c1, encoded by HLX43_11400.
- H2O + 2 MNXM8 + MNXM1104702 -> 3 MNXM1 + 2 MNXM10 + MNXM1104890 in the cytosol_1. MNXR152122_c1, no gene assigned.
- MNXM3 + MNXM10 -> MNXM1 + MNXM40333 + MNXM738702 in the cytosol_1. MNXR106390_c1, no gene assigned.
- MNXM1 + MNXM46 -> MNXM23 + MNXM13 in the cytosol_1. MNXR102097_c1, encoded by (HLX43_07175 and HLX43_09605 and (HLX43_09610 or HLX43_14745) and HLX43_15745) or HLX43_10340.
- MNXM3 + MNXM13 + MNXM1140 -> 3 MNXM1 + MNXM9 + MNXM40333 + MNXM1020 in the cytosol_1. MNXR97180_c1, encoded by HLX43_03105.
- 2 MNXM1102072 + MNXM1020 + 2 MNXM169 + MNXM1107418 -> 2 MNXM738804 + MNXM304 + 2 MNXM178 + 2 MNXM1103313 in the cytosol_1. MNXR144570_c1, encoded by HLX43_00485.
- H2O + MNXM1103313 -> MNXM168 + MNXM1108220 in the cytosol_1. MNXR192383_c1, encoded by HLX43_00435 or HLX43_00890 or HLX43_03495 or HLX43_06905 or HLX43_07320.
- MNXM168 + MNXM1108220 -> H2O + MNXM1103313 in the cytosol_1. MNXR192383_c1_r, encoded by HLX43_09645.
- H2O + MNXM1103313 -> MNXM168 + MNXM736136 in the cytosol_1. MNXR152705_c1, encoded by HLX43_05495.
- MNXM1104453 + MNXM168 -> MNXM1 + MNXM11 + MNXM728294 in the cytosol_1. MNXR190607_c1, encoded by HLX43_05930.
- MNXM11 + MNXM1107898 -> MNXM1 + MNXM9 + MNXM1106095 in the cytosol_1. MNXR107297_c1, encoded by HLX43_14275.
- H2O + MNXM1106095 -> MNXM9 + MNXM1107898 in the cytosol_1. MNXR147046_c1, encoded by HLX43_00700 or HLX43_11730.
- MNXM3 + MNXM1107898 -> MNXM1 + MNXM40333 + MNXM1106095 in the cytosol_1. MNXR145952_c1, encoded by HLX43_02365.
- MNXM1106095 -> MNXM739946 + MNXM77 in the cytosol_1. MNXR153519_c1, encoded by HLX43_12465.
- MNXM145 + MNXM37 + MNXM739946 -> MNXM1 + MNXM161 + MNXM741173 + MNXM9 + 3 H2O in the cytosol_1. MNXR146193_c1, encoded by HLX43_13475.
- MNXM1 + MNXM1106093 -> MNXM1104266 + MNXM13 in the cytosol_1. MNXR188377_c1, encoded by HLX43_00435 or HLX43_00890 or HLX43_03495 or HLX43_06905 or HLX43_07320.
- H2O + MNXM1104266 + MNXM46 -> MNXM1 + MNXM727276 + MNXM1107753 in the cytosol_1. MNXR190844_c1, encoded by HLX43_09115.
- MNXM1107753 -> MNXM89661 in the cytosol_1. MNXR191571_c1, encoded by HLX43_10080.
- MNXM5 + MNXM89661 -> MNXM738702 + MNXM13 + MNXM20 in the cytosol_1. MNXR191121_c1, encoded by HLX43_05130.
- MNXM1 + MNXM1104266 + MNXM13 + 2 MNXM169 -> MNXM727276 + MNXM23 + 2 MNXM178 in the cytosol_1. MNXR135089_c1, encoded by HLX43_12730 and HLX43_12740.
- MNXM727276 + MNXM159 + 2 MNXM178 -> MNXM1 + MNXM13 + MNXM1106156 + 2 MNXM169 in the cytosol_1. MNXR189515_c1, no gene assigned.
- MNXM9 + MNXM1106156 -> MNXM727276 + MNXM1499 in the cytosol_1. MNXR188623_c1, encoded by HLX43_02090.
- MNXM727276 + MNXM1499 -> MNXM9 + MNXM1106156 in the cytosol_1. MNXR188623_c1_r, encoded by HLX43_01920.
- MNXM1104266 + MNXM1106156 -> MNXM727276 + MNXM1104585 in the cytosol_1. MNXR190496_c1, encoded by HLX43_10535.
- MNXM727276 + MNXM1104585 -> MNXM1104266 + MNXM1106156 in the cytosol_1. MNXR190496_c1_r, encoded by HLX43_03185 or HLX43_11845.
- MNXM1104266 + MNXM29 -> MNXM727276 + MNXM114087 in the cytosol_1. MNXR188139_c1, encoded by HLX43_07455.
- MNXM727276 + MNXM114087 -> MNXM1104266 + MNXM29 in the cytosol_1. MNXR188139_c1_r, encoded by HLX43_12245.
- H2O + MNXM1104266 + MNXM69 -> MNXM1 + MNXM727276 + MNXM1107192 in the cytosol_1. MNXR188337_c1, no gene assigned.
- MNXM8 + MNXM1107192 -> MNXM10 + MNXM23 + MNXM13 in the cytosol_1. MNXR101446_c1, encoded by HLX43_01335 and HLX43_01340 and HLX43_15155.
- MNXM1 + MNXM10 + MNXM77 -> MNXM8 + MNXM66 in the cytosol_1. MNXR99876_c1, encoded by HLX43_05160.
- MNXM1103718 + MNXM66 -> MNXM11 + MNXM740148 in the cytosol_1. MNXR153689_c1, encoded by (HLX43_02320 or HLX43_02740 or HLX43_11280) and HLX43_07670.
- MNXM11 + MNXM735133 -> MNXM3 + MNXM268 in the cytosol_1. MNXR107947_c1, encoded by HLX43_00435 or HLX43_00890 or HLX43_03495 or HLX43_06905 or HLX43_07320.
- MNXM20 + MNXM268 -> MNXM741173 + MNXM263 in the cytosol_1. MNXR95160_c1, encoded by HLX43_12750.
- MNXM1 + MNXM727276 + MNXM8 + MNXM263 -> MNXM10 + MNXM13 + MNXM1104451 in the cytosol_1. MNXR190426_c1, encoded by HLX43_05680.
- 2 MNXM1 + MNXM10 + MNXM144 -> H2O + MNXM8 + MNXM736082 in the cytosol_1. MNXR152952_c1, encoded by HLX43_13185.
- H2O + MNXM8 + MNXM736082 -> 2 MNXM1 + MNXM10 + MNXM144 in the cytosol_1. MNXR152952_c1_r, encoded by HLX43_04915 or HLX43_05930.
- MNXM1 + MNXM10 + MNXM1104270 -> MNXM8 + MNXM1104300 in the cytosol_1. MNXR152811_c1, encoded by HLX43_00425.
- MNXM1104266 + MNXM1104300 -> MNXM727276 + MNXM1104699 in the cytosol_1. MNXR152737_c1, encoded by HLX43_13115.
- MNXM727276 + MNXM1104699 -> MNXM1104266 + MNXM1104300 in the cytosol_1. MNXR152737_c1_r, encoded by HLX43_10080.
- MNXM1104266 + MNXM737787 -> MNXM727276 + MNXM418 in the cytosol_1. MNXR188826_c1, encoded by HLX43_11165.
- MNXM418 + MNXM124865 -> MNXM26 + MNXM738068 in the cytosol_1. MNXR97007_c1, encoded by HLX43_08225.
- MNXM3 + MNXM727276 + MNXM26 -> MNXM1 + MNXM1104266 + MNXM11 + MNXM728294 in the cytosol_1. MNXR190571_c1, encoded by HLX43_03080.
- MNXM3 + MNXM1104266 + MNXM60 -> MNXM1 + MNXM9 + MNXM40333 + MNXM1106093 in the cytosol_1. MNXR190515_c1, encoded by HLX43_04165.
- MNXM1106093 + MNXM740696 -> MNXM727276 + MNXM731940 in the cytosol_1. MNXR145557_c1, encoded by HLX43_01480 or HLX43_10310 or HLX43_11475.
- MNXM727276 + MNXM8 + MNXM23 -> MNXM1104266 + MNXM10 + MNXM13 in the cytosol_1. MNXR188625_c1, encoded by HLX43_15155.
- 2 MNXM1 + MNXM10 + MNXM1105060 -> MNXM8 + MNXM114 in the cytosol_1. MNXR102303_c1, no gene assigned.
- MNXM3 + MNXM114 + MNXM90667 -> 2 MNXM1 + MNXM11 + MNXM728294 + MNXM732984 in the cytosol_1. MNXR146137_c1, encoded by HLX43_05725.
- MNXM1 + MNXM11 + MNXM1103365 -> MNXM1104453 + MNXM736127 in the cytosol_1. MNXR152886_c1, encoded by HLX43_01070 or HLX43_01085 or HLX43_02495 or HLX43_15630.
- MNXM1104453 + MNXM188 -> MNXM11 + MNXM1489 in the cytosol_1. MNXR190678_c1, encoded by HLX43_00395.
- MNXM11 + MNXM8 -> MNXM3 + MNXM355 in the cytosol_1. MNXR95841_c1_r, encoded by HLX43_14305.
- MNXM3 + MNXM355 -> MNXM11 + MNXM8 in the cytosol_1. MNXR95841_c1, encoded by HLX43_05230 or HLX43_11540.
- MNXM11 + MNXM1105937 -> MNXM3 + MNXM1105928 in the cytosol_1. MNXR192639_c1_r, encoded by HLX43_14545.
- 2 MNXM1 + MNXM738702 + MNXM1105928 -> MNXM5 + MNXM1107623 in the cytosol_1. MNXR192655_c1, encoded by HLX43_04695.
- MNXM1102150 + MNXM234 + MNXM1107623 -> MNXM1 + MNXM1105928 + MNXM1103936 + MNXM257 in the cytosol_1. MNXR191201_c1, no gene assigned.
- MNXM8 + MNXM1103936 -> MNXM1 + MNXM10 + MNXM281 in the cytosol_1. MNXR190916_c1, encoded by HLX43_10535.
- MNXM1 + MNXM10 + MNXM361 -> MNXM8 + MNXM353 in the cytosol_1. MNXR100735_c1, encoded by HLX43_03105.
- MNXM3 + MNXM353 -> MNXM1 + MNXM40333 + MNXM1334 in the cytosol_1. MNXR100737_c1, encoded by HLX43_15190.
- H2O + MNXM1334 -> MNXM9 + MNXM142 in the cytosol_1. MNXR104846_c1, encoded by HLX43_00860 or HLX43_04200.
- MNXM8 + MNXM142 -> MNXM1 + MNXM10 + MNXM114087 in the cytosol_1. MNXR103402_c1, encoded by HLX43_01035 or HLX43_04210.
- MNXM1 + MNXM10 + MNXM730235 -> MNXM8 + MNXM1106144 in the cytosol_1. MNXR152292_c1, encoded by HLX43_03100.
- MNXM8 + MNXM1106144 -> MNXM1 + MNXM10 + MNXM730235 in the cytosol_1. MNXR152292_c1_r, encoded by HLX43_04330 or HLX43_09615.
- 2 MNXM1 + 2 MNXM10 + MNXM1104235 -> MNXM727276 + 2 MNXM8 + MNXM1105057 in the cytosol_1. MNXR107303_c1, encoded by HLX43_09190 or HLX43_09195.
- MNXM3 + MNXM1105057 -> MNXM1 + MNXM40333 + MNXM738283 in the cytosol_1. MNXR145601_c1, encoded by HLX43_11855.
- MNXM1 + MNXM1093495 -> MNXM13 + MNXM20 in the cytosol_1. MNXR105305_c1, encoded by HLX43_03690.
- H2O + MNXM3 + MNXM13 + MNXM1105983 -> 2 MNXM1 + MNXM9 + MNXM40333 + MNXM737371 in the cytosol_1. MNXR136160_c1, encoded by HLX43_11055.
- MNXM1 + MNXM727276 + MNXM1104627 -> H2O + MNXM1104266 + MNXM20 in the cytosol_1. MNXR188216_c1, no gene assigned.
- H2O + MNXM1104266 + MNXM732866 -> MNXM1 + MNXM727276 + MNXM730929 in the cytosol_1. MNXR188277_c1, encoded by HLX43_03690.
- MNXM1 + MNXM20 -> MNXM13 + MNXM172 in the cytosol_1. MNXR102243_c1, encoded by HLX43_12145.
- H2O + MNXM3 + MNXM13 + MNXM117 -> 2 MNXM1 + MNXM9 + MNXM40333 + MNXM1122 in the cytosol_1. MNXR124092_c1, encoded by HLX43_04695.
- 2 MNXM1 + MNXM735438 + MNXM291 -> 2 MNXM13 + MNXM732620 in the cytosol_1. MNXR106446_c1, encoded by HLX43_12145.
- MNXM1 + MNXM13 + 2 MNXM169 -> MNXM39 + 2 MNXM178 in the cytosol_1. rxn90070_c1, no gene assigned.
- 2 MNXM10 + MNXM1104270 + 2 MNXM178 -> 2 MNXM8 + MNXM1104300 + 2 MNXM169 in the cytosol_1. rxn90001_c1, encoded by HLX43_11145.
- 4 MNXM1 + MNXM3 + MNXM60 + MNXM1104300 -> MNXM9 + MNXM40333 + MNXM1104259 in the cytosol_1. MNXR150454_c1, encoded by HLX43_14275.
- MNXM40333 + MNXM741334 -> H2O + MNXM735047 + MNXM729079 in the cytosol_1. MNXR146317_c1, encoded by HLX43_03580 or HLX43_05125 or HLX43_07665 or HLX43_07920 or HLX43_09250 or HLX43_10595 or HLX43_15105.
- MNXM1 + MNXM738702 + MNXM729079 -> MNXM5 + MNXM741334 in the cytosol_1. MNXR146530_c1, encoded by HLX43_03580 or HLX43_05125 or HLX43_07665 or HLX43_09250 or HLX43_10595 or HLX43_15105 or HLX43_09645.
- MNXM5 + 2 MNXM490899 -> MNXM1 + MNXM738702 + MNXM729383 in the cytosol_1. MNXR100098_c1, encoded by HLX43_06225.
- 2 MNXM1 + 2 MNXM1107908 -> MNXM732620 + MNXM735438 in the cytosol_1. MNXR191197_c1, encoded by HLX43_12575.
- 2 MNXM732620 -> 2 H2O + MNXM735438 in the cytosol_1. MNXR96455_c1, encoded by HLX43_01335 or HLX43_01340.
- MNXM735438 + 2 MNXM9868 -> 2 MNXM1 + 2 MNXM107 + 2 MNXM398 in the cytosol_1. MNXR102013_c1, encoded by HLX43_09630.
- 2 MNXM1 + MNXM107 + MNXM5156 -> H2O + MNXM1107903 + MNXM5155 in the cytosol_1. MNXR191216_c1, encoded by HLX43_01325 or HLX43_09645.
- 2 MNXM1 + MNXM107 + MNXM734754 -> H2O + MNXM1107903 + MNXM731170 in the cytosol_1. MNXR135075_c1, encoded by HLX43_00795.
- 2 MNXM1 + MNXM107 + MNXM731962 -> H2O + MNXM731953 + MNXM1107903 in the cytosol_1. rxn90093_c1, no gene assigned.
- MNXM1 + MNXM3 + MNXM1101285 -> MNXM40333 + MNXM1103285 in the cytosol_1. MNXR188119_c1, encoded by HLX43_07455.
- H2O + MNXM1103285 -> 2 MNXM1 + MNXM9 + MNXM1101285 in the cytosol_1. MNXR188495_c1, encoded by HLX43_10075.
- MNXM1 + MNXM73 + MNXM1103285 -> MNXM23 + MNXM1103553 in the cytosol_1. MNXR188179_c1, encoded by HLX43_13360.
- H2O + MNXM1103553 -> MNXM1 + MNXM9 + MNXM1103285 in the cytosol_1. MNXR188537_c1, encoded by HLX43_15420.
- MNXM3 + MNXM1103285 -> MNXM40333 + MNXM1103553 in the cytosol_1. MNXR190718_c1, encoded by HLX43_06840.
- H2O + MNXM1103553 -> 2 MNXM1 + MNXM39 + MNXM397 in the cytosol_1. MNXR189646_c1, encoded by HLX43_10340.
- MNXM1 + MNXM529 -> MNXM13 + MNXM1106164 in the cytosol_1. MNXR190874_c1, encoded by HLX43_13215.
- MNXM1106164 -> MNXM1106165 in the cytosol_1. MNXR188332_c1, encoded by HLX43_09190 or HLX43_12085.
- MNXM1106165 -> MNXM1106164 in the cytosol_1. MNXR188332_c1_r, encoded by HLX43_04915.
- MNXM1 + MNXM1106164 -> MNXM13 + MNXM943 in the cytosol_1. MNXR188327_c1, encoded by HLX43_10535.
- MNXM40333 + MNXM13 + MNXM73 -> MNXM3 + MNXM46 in the cytosol_1. MNXR103099_c1_r, encoded by HLX43_02250 or HLX43_13220.
- MNXM1104679 + MNXM1446 + MNXM3 -> MNXM1 + MNXM9 + MNXM40333 + MNXM732166 in the cytosol_1. MNXR146695_c1, encoded by HLX43_01535 or HLX43_06050 or HLX43_09910 or HLX43_14900.
- MNXM1 + MNXM3 + MNXM1103302 -> MNXM40333 + MNXM1102191 in the cytosol_1. MNXR190870_c1, encoded by HLX43_03100.
- H2O + MNXM1102191 -> 2 MNXM1 + MNXM9 + MNXM1103302 in the cytosol_1. MNXR190800_c1, encoded by HLX43_09605 and (HLX43_09610 or HLX43_14745).
- MNXM1 + H2O + MNXM1103302 -> MNXM1104823 + MNXM729302 in the cytosol_1. MNXR190814_c1, encoded by HLX43_11055.
- MNXM741173 + MNXM1231 + MNXM729302 -> 3 H2O + MNXM1107769 in the cytosol_1. MNXR158192_c1_r, encoded by HLX43_08610.
- MNXM3 + MNXM1107769 + MNXM90878 -> MNXM1 + MNXM11 + MNXM728294 + MNXM741222 in the cytosol_1. MNXR145213_c1, encoded by HLX43_00795.
- MNXM11 + MNXM1104702 -> MNXM1101474 + MNXM1106068 in the cytosol_1. MNXR152166_c1_r, encoded by HLX43_03700.
- MNXM1101474 + MNXM729920 -> MNXM11 + MNXM1104529 in the cytosol_1. MNXR146658_c1, encoded by HLX43_08795.
- MNXM1104529 -> MNXM1100890 in the cytosol_1. MNXR146642_c1, encoded by HLX43_04105.
- MNXM1100890 -> MNXM1104529 in the cytosol_1. MNXR146642_c1_r, encoded by HLX43_03365.
- MNXM1104529 + MNXM73 -> MNXM9 + MNXM731472 in the cytosol_1. MNXR146653_c1, encoded by HLX43_00435 or HLX43_00890 or HLX43_03495 or HLX43_06905 or HLX43_07320.
- MNXM1 + MNXM10 + MNXM731472 -> MNXM8 + MNXM1107410 in the cytosol_1. MNXR152340_c1, encoded by HLX43_05435 or HLX43_13755.
- MNXM3 + MNXM1105732 + MNXM1107410 -> MNXM1 + MNXM9 + MNXM40333 + MNXM732162 in the cytosol_1. MNXR152000_c1, encoded by HLX43_04870.
- MNXM1 + MNXM739527 -> MNXM13 + MNXM328 in the cytosol_1. MNXR95940_c1, no gene assigned.
- MNXM13 + MNXM2328 -> MNXM1 + MNXM2588 in the cytosol_1. MNXR109366_c1_r, no gene assigned.
- MNXM1 + MNXM73 + MNXM1102191 -> MNXM23 + MNXM1103718 in the cytosol_1. MNXR188730_c1, encoded by HLX43_07935.
- H2O + MNXM1103718 -> MNXM1 + MNXM9 + MNXM1102191 in the cytosol_1. MNXR188539_c1, no gene assigned.
- MNXM3 + MNXM1102191 -> MNXM40333 + MNXM1103718 in the cytosol_1. MNXR188503_c1, no gene assigned.
- MNXM1103718 + MNXM1107898 -> MNXM1 + MNXM1102191 + MNXM1106095 in the cytosol_1. MNXR173114_c1, encoded by HLX43_10210.
- MNXM1102191 + MNXM741334 -> H2O + MNXM411 + MNXM729079 in the cytosol_1. MNXR146329_c1, encoded by HLX43_00670.
- H2O + MNXM411 -> 2 MNXM1 + MNXM9 + MNXM266 in the cytosol_1. MNXR101930_c1, encoded by HLX43_00435 or HLX43_00890 or HLX43_03495 or HLX43_06905 or HLX43_07320.
- MNXM1 + MNXM256 + MNXM20 -> MNXM13 + MNXM3480 in the cytosol_1. MNXR105310_c1, encoded by HLX43_13925.
- MNXM13 + MNXM740461 -> MNXM1 + MNXM29 + MNXM741253 in the cytosol_1. MNXR144963_c1_r, encoded by (HLX43_02320 or HLX43_02740 or HLX43_11280) and HLX43_07670.
- MNXM1 + MNXM696 -> H2O + MNXM13 + MNXM741664 in the cytosol_1. MNXR95958_c1, no gene assigned.
- MNXM10 + MNXM13 + MNXM4986 -> MNXM8 + MNXM6798 in the cytosol_1. MNXR111690_c1_r, encoded by HLX43_02785 or HLX43_08175.
- MNXM8 + MNXM6798 -> MNXM10 + MNXM13 + MNXM4986 in the cytosol_1. MNXR111690_c1, encoded by HLX43_04695.
- MNXM1 + MNXM10 + MNXM821 -> MNXM8 + MNXM6396 in the cytosol_1. MNXR95727_c1, encoded by HLX43_14105.
- MNXM8 + MNXM6396 -> MNXM1 + MNXM10 + MNXM821 in the cytosol_1. MNXR95727_c1_r, encoded by HLX43_00620 or HLX43_04845 or HLX43_04850.
- MNXM1 + MNXM10 + MNXM1103496 -> MNXM8 + MNXM716 in the cytosol_1. MNXR107871_c1, encoded by HLX43_05070.
- 2 MNXM741173 + MNXM8 -> MNXM37 + MNXM1 + MNXM10 + MNXM20 in the cytosol_1. MNXR100289_c1, encoded by HLX43_12145.
- MNXM1 + MNXM10 + MNXM1104649 -> MNXM8 + MNXM1105985 in the cytosol_1. MNXR126204_c1, encoded by HLX43_00620 or HLX43_04845 or HLX43_04850.
- MNXM735438 + 2 MNXM1105985 -> 2 H2O + 2 MNXM1104649 in the cytosol_1. MNXR190541_c1, encoded by HLX43_14620 or HLX43_15565.
- MNXM1 + H2O + MNXM1104649 -> MNXM10007 in the cytosol_1. MNXR125514_c1, no gene assigned.
- MNXM8 + MNXM10007 -> 2 MNXM1 + MNXM10 + MNXM1104585 in the cytosol_1. MNXR124968_c1, encoded by HLX43_08330.
- 2 MNXM1 + 2 MNXM10 + MNXM735438 + MNXM1182 -> H2O + 2 MNXM8 + MNXM732203 in the cytosol_1. MNXR108578_c1, no gene assigned.
- MNXM8 + 2 MNXM490899 -> MNXM1 + MNXM10 + MNXM729383 in the cytosol_1. MNXR100097_c1, no gene assigned.
- MNXM1 + MNXM10 + MNXM1137652 -> H2O + MNXM8 + MNXM480 in the cytosol_1. MNXR134417_c1, encoded by HLX43_04230.
- MNXM1 + MNXM741173 + H2O + MNXM480 -> MNXM20 + MNXM644 in the cytosol_1. MNXR97144_c1_r, no gene assigned.
- MNXM20 + MNXM1108206 -> MNXM741173 + MNXM46 in the cytosol_1. MNXR192556_c1, no gene assigned.
- MNXM3 + MNXM46 -> MNXM40333 + MNXM13 + MNXM73 in the cytosol_1. MNXR103099_c1, encoded by HLX43_00255.
- MNXM10 + MNXM13 + MNXM4363 -> MNXM8 + MNXM739487 in the cytosol_1. MNXR111691_c1_r, encoded by HLX43_01085 or HLX43_02055 or HLX43_02785 or HLX43_05105.
- MNXM8 + MNXM739487 -> MNXM10 + MNXM13 + MNXM4363 in the cytosol_1. MNXR111691_c1, encoded by HLX43_04695.
- 2 MNXM1 + MNXM10 + MNXM733010 -> H2O + MNXM8 + MNXM2687 in the cytosol_1. MNXR95015_c1, encoded by HLX43_00435 or HLX43_00890 or HLX43_03495 or HLX43_06905 or HLX43_07320.
- H2O + MNXM8 + MNXM2687 -> 2 MNXM1 + MNXM10 + MNXM733010 in the cytosol_1. MNXR95015_c1_r, encoded by (HLX43_02320 or HLX43_02740 or HLX43_11280) and HLX43_07670.
- MNXM1 + MNXM10 + MNXM1105939 -> MNXM8 + MNXM1104364 in the cytosol_1. MNXR100555_c1, encoded by HLX43_00425.
- MNXM1 + MNXM1104364 -> H2O + MNXM1108440 in the cytosol_1. MNXR152451_c1_r, encoded by HLX43_12655.
- H2O + MNXM1108440 -> MNXM1 + MNXM1104364 in the cytosol_1. MNXR152451_c1, encoded by HLX43_02660 or HLX43_10230.
- MNXM1 + MNXM73 + MNXM1104559 -> MNXM23 + MNXM1103428 in the cytosol_1. MNXR189836_c1, encoded by HLX43_07345.
- H2O + MNXM1103428 -> MNXM1 + MNXM9 + MNXM1104559 in the cytosol_1. MNXR189684_c1, encoded by HLX43_04485 or HLX43_08865.
- MNXM3 + MNXM1104559 -> MNXM40333 + MNXM1103428 in the cytosol_1. MNXR189751_c1, encoded by HLX43_03105.
- H2O + MNXM1103428 -> 2 MNXM1 + MNXM11 + MNXM1101868 in the cytosol_1. MNXR188549_c1, encoded by HLX43_03105.
- H2O + MNXM1101868 -> MNXM1104518 in the cytosol_1. MNXR188247_c1, encoded by HLX43_05930.
- MNXM1104518 -> H2O + MNXM1101868 in the cytosol_1. MNXR188247_c1_r, no gene assigned.
- H2O + MNXM8 + MNXM1101868 -> MNXM1 + MNXM10 + MNXM1104385 in the cytosol_1. MNXR188253_c1, encoded by HLX43_02310 or HLX43_02315 or HLX43_02735 or HLX43_05135.
- MNXM1 + MNXM10 + MNXM1102150 -> MNXM8 + MNXM1104393 in the cytosol_1. MNXR145716_c1, no gene assigned.
- MNXM123 + MNXM1104393 -> MNXM738804 + MNXM1103936 in the cytosol_1. MNXR145582_c1, encoded by HLX43_10520 and HLX43_10525.
- MNXM5 + MNXM1103936 -> MNXM1 + MNXM738702 + MNXM281 in the cytosol_1. MNXR190914_c1, encoded by HLX43_10535.
- MNXM1 + MNXM738702 + MNXM77 -> MNXM5 + MNXM66 in the cytosol_1. MNXR99877_c1, encoded by HLX43_05130.
- H2O + MNXM5 -> MNXM9 + MNXM8 in the cytosol_1. MNXR101798_c1, encoded by HLX43_11405.
- H2O + MNXM8 -> 2 MNXM1 + MNXM355 + MNXM728294 in the cytosol_1. MNXR145755_c1, encoded by HLX43_12145.
- 2 MNXM1 + H2O + MNXM802 -> MNXM729302 + MNXM13 + MNXM144 in the cytosol_1. MNXR96347_c1, encoded by HLX43_07120.
- MNXM10 + MNXM13 + MNXM4363 -> MNXM8 + MNXM6879 in the cytosol_1. MNXR111692_c1_r, encoded by HLX43_07665.
- MNXM8 + MNXM6879 -> MNXM10 + MNXM13 + MNXM4363 in the cytosol_1. MNXR111692_c1, encoded by HLX43_04695.
- MNXM1 + MNXM10 + MNXM1168 -> H2O + MNXM8 + MNXM606 in the cytosol_1. MNXR101448_c1, encoded by HLX43_03580 or HLX43_05125 or HLX43_07665 or HLX43_09250 or HLX43_10595 or HLX43_15105 or HLX43_09645.
- MNXM1 + MNXM738702 + MNXM606 -> H2O + MNXM5 + MNXM83 in the cytosol_1. MNXR100810_c1, encoded by HLX43_04695.
- MNXM5 + MNXM39 -> MNXM738702 + MNXM13 in the cytosol_1. MNXR106403_c1, encoded by HLX43_06335.
- 2 MNXM1 + MNXM13 + MNXM2328 -> MNXM5657 in the cytosol_1. MNXR112361_c1_r, encoded by HLX43_08665.
- MNXM5657 -> 2 MNXM1 + MNXM13 + MNXM2328 in the cytosol_1. MNXR112361_c1, encoded by HLX43_12655.
- MNXM10 + MNXM13 + MNXM153 -> MNXM8 + MNXM737312 in the cytosol_1. MNXR146103_c1_r, no gene assigned.
- MNXM1 + MNXM737312 -> H2O + MNXM13 + MNXM730221 in the cytosol_1. MNXR151441_c1, encoded by HLX43_00435 or HLX43_00890 or HLX43_03495 or HLX43_06905 or HLX43_07320.
- MNXM1 + MNXM730221 -> MNXM13 + MNXM473 in the cytosol_1. MNXR125761_c1, encoded by HLX43_11370.
- H2O + MNXM8 + MNXM473 -> MNXM1 + MNXM10 + MNXM737266 in the cytosol_1. MNXR152947_c1, encoded by ((HLX43_00435 or HLX43_00620 or HLX43_00890 or HLX43_02155 or HLX43_02385 or HLX43_02740 or HLX43_03360 or HLX43_03415 or HLX43_03475 or HLX43_03495 or HLX43_04605 or HLX43_04840 or HLX43_04845 or HLX43_04850 or HLX43_04915 or HLX43_04920 or HLX43_06905 or HLX43_06960 or HLX43_06985 or HLX43_07320 or HLX43_07670 or HLX43_08395 or HLX43_08920 or HLX43_09735 or HLX43_11020 or HLX43_11280 or HLX43_11560 or HLX43_11825 or HLX43_12155 or HLX43_12310 or HLX43_12655 or HLX43_12780 or HLX43_12895 or HLX43_13200 or HLX43_15110) and (HLX43_04165 or HLX43_05985) and (HLX43_08785 or HLX43_15960) and HLX43_08810 and HLX43_12455 and HLX43_13045 and HLX43_15745) or HLX43_03280.
- MNXM1 + MNXM10 + MNXM728706 -> MNXM8 + MNXM728734 in the cytosol_1. MNXR148726_c1, encoded by HLX43_03580 or HLX43_05125 or HLX43_07665 or HLX43_09250 or HLX43_10595 or HLX43_15105 or HLX43_08115.
- MNXM1 + MNXM728734 + MNXM731940 -> MNXM13 + MNXM728607 + MNXM740696 in the cytosol_1. MNXR149053_c1, encoded by HLX43_05220 or HLX43_09990.
- MNXM1 + MNXM738702 + MNXM728607 -> MNXM5 + MNXM733050 in the cytosol_1. MNXR152676_c1_r, encoded by HLX43_04355.
- MNXM5 + MNXM1107192 -> MNXM738702 + MNXM23 + MNXM13 in the cytosol_1. MNXR101443_c1, encoded by HLX43_12895.
- MNXM9 + MNXM3 + MNXM23 -> 2 MNXM1 + MNXM11 + MNXM728294 + MNXM73 in the cytosol_1. MNXR103107_c1, encoded by HLX43_01900.
- MNXM11 + MNXM1104529 -> MNXM1101474 + MNXM729920 in the cytosol_1. MNXR146658_c1_r, encoded by HLX43_13925.
- MNXM1101474 + MNXM1106067 -> MNXM11 + MNXM1104754 in the cytosol_1. MNXR144933_c1, encoded by HLX43_04750 or HLX43_07810.
- MNXM1104754 + MNXM738571 -> MNXM1102128 + MNXM741363 in the cytosol_1. MNXR147757_c1, encoded by HLX43_10925.
- MNXM1102128 + MNXM741334 -> H2O + MNXM572 + MNXM729079 in the cytosol_1. MNXR146335_c1, encoded by HLX43_10565 and HLX43_13875.
- MNXM3 + MNXM572 -> MNXM40333 + MNXM452 in the cytosol_1. MNXR101938_c1, encoded by HLX43_00620 or HLX43_01005 or HLX43_04845 or HLX43_04850 or HLX43_09735.
- 2 MNXM40333 -> MNXM1 + MNXM3 + MNXM728294 in the cytosol_1. MNXR95450_c1_r, encoded by HLX43_00435 or HLX43_00890 or HLX43_03495 or HLX43_06905 or HLX43_07320.
- MNXM1 + MNXM1107904 -> MNXM13 + MNXM1106156 in the cytosol_1. MNXR191992_c1, encoded by HLX43_03185.
- H2O + MNXM46 + MNXM1106156 -> MNXM1 + MNXM727276 + MNXM1108543 in the cytosol_1. MNXR191988_c1, encoded by HLX43_02860 or HLX43_12335.
- MNXM1108543 -> MNXM23 + MNXM25 in the cytosol_1. MNXR145550_c1, encoded by HLX43_00680 or HLX43_03135 or HLX43_05430.
- MNXM727276 + MNXM23 -> MNXM1104266 + MNXM39 in the cytosol_1. MNXR188637_c1, encoded by HLX43_00435 or HLX43_00890 or HLX43_03495 or HLX43_07320.
- H2O + MNXM1104266 + MNXM1103802 -> MNXM1 + MNXM727276 + MNXM1104235 in the cytosol_1. MNXR145223_c1, encoded by HLX43_14095.
- MNXM1104235 -> MNXM1104266 + MNXM729595 in the cytosol_1. MNXR145225_c1, encoded by HLX43_09250.
- MNXM1104266 + MNXM1104065 -> MNXM1 + MNXM727276 + MNXM1105999 in the cytosol_1. MNXR190527_c1, encoded by HLX43_12145.
- H2O + MNXM1105999 -> MNXM26 + MNXM1104065 in the cytosol_1. MNXR190617_c1, encoded by HLX43_07815.
- H2O + MNXM1104065 -> MNXM729302 + MNXM1107898 in the cytosol_1. MNXR115917_c1, encoded by HLX43_10210.
- MNXM37 + MNXM1107898 -> MNXM741173 + MNXM1104065 in the cytosol_1. MNXR144996_c1, encoded by HLX43_06805.
- MNXM741173 + MNXM1104065 -> MNXM37 + MNXM1107898 in the cytosol_1. MNXR144996_c1_r, encoded by HLX43_02090.
- MNXM1101474 + MNXM1107898 -> MNXM1 + MNXM1102128 + MNXM1106095 in the cytosol_1. MNXR173115_c1, encoded by HLX43_03930.
- MNXM40333 + MNXM1102128 -> MNXM1 + MNXM3 + MNXM1104823 in the cytosol_1. MNXR188974_c1_r, encoded by HLX43_14015.
- MNXM1 + MNXM1103557 -> MNXM1104823 + MNXM13 in the cytosol_1. MNXR188594_c1, encoded by HLX43_12235.
- MNXM1 + MNXM738702 + MNXM1108073 -> MNXM739946 + MNXM9 + MNXM5 in the cytosol_1. MNXR191945_c1, encoded by HLX43_14010.
- MNXM741173 + H2O + MNXM5 -> MNXM1 + MNXM738702 + MNXM729302 + MNXM20 in the cytosol_1. MNXR100086_c1, encoded by HLX43_02165.
- MNXM1 + MNXM73 + MNXM735047 -> MNXM23 + MNXM286 in the cytosol_1. MNXR97145_c1, encoded by HLX43_06980.
- MNXM23 + MNXM737787 -> MNXM1105732 + MNXM392 in the cytosol_1. MNXR104504_c1, encoded by HLX43_03100.
- MNXM69 + MNXM1105732 -> MNXM23 + MNXM29 in the cytosol_1. MNXR95618_c1, encoded by HLX43_05820.
- MNXM23 + MNXM1107904 -> MNXM46 + MNXM1106156 in the cytosol_1. MNXR106756_c1, encoded by HLX43_09000.
- MNXM3 + MNXM60 + MNXM1106156 -> MNXM1 + MNXM9 + MNXM40333 + MNXM1107904 in the cytosol_1. MNXR188686_c1, encoded by HLX43_06895 or HLX43_02410 or HLX43_04765 or HLX43_04770 or HLX43_06740 or HLX43_06745 or HLX43_06900 or HLX43_13230 or HLX43_13245.
- MNXM1 + MNXM738702 + MNXM1102150 -> MNXM5 + MNXM1104393 in the cytosol_1. MNXR145718_c1, encoded by HLX43_00620 or HLX43_01005 or HLX43_04845 or HLX43_04850 or HLX43_09735.
- H2O + MNXM5 + MNXM770 -> 2 MNXM1 + MNXM738702 + MNXM20 in the cytosol_1. MNXR106443_c1, encoded by HLX43_01455 or HLX43_07060.
- MNXM1 + H2O + MNXM168 -> MNXM729302 + MNXM732487 in the cytosol_1. MNXR152871_c1, encoded by HLX43_09250.
- MNXM729302 + MNXM39 -> H2O + MNXM1231 in the cytosol_1. MNXR99615_c1_r, encoded by HLX43_14490 and HLX43_14495 and HLX43_14500.
- MNXM3 + MNXM729302 + MNXM1103300 -> 2 MNXM1 + MNXM11 + MNXM8 + MNXM728294 in the cytosol_1. MNXR188487_c1, encoded by HLX43_13290 and HLX43_13295.
- MNXM11 + MNXM1104754 -> MNXM1101474 + MNXM1106067 in the cytosol_1. MNXR144933_c1_r, encoded by HLX43_06905.
- MNXM1101474 + MNXM1104207 -> MNXM1 + MNXM1102128 + MNXM1103302 in the cytosol_1. MNXR189000_c1, encoded by HLX43_10340.
- MNXM1102128 + MNXM1104134 -> MNXM1104890 + MNXM734122 in the cytosol_1. MNXR188966_c1_r, encoded by HLX43_04230.
- MNXM1104890 + MNXM734122 -> MNXM1102128 + MNXM1104134 in the cytosol_1. MNXR188966_c1, encoded by HLX43_06980.
- MNXM1102128 + MNXM1103774 -> MNXM1104890 + MNXM730462 in the cytosol_1. MNXR188968_c1_r, encoded by HLX43_02410 or HLX43_04770 or HLX43_06745 or HLX43_06900 or HLX43_13230.
- 2 MNXM1 + 2 MNXM1104890 + MNXM737082 -> 2 MNXM1102128 + MNXM1104084 in the cytosol_1. MNXR146698_c1, no gene assigned.
- MNXM1102128 + MNXM1104136 -> MNXM1104890 + MNXM1103903 in the cytosol_1. MNXR146701_c1_r, encoded by HLX43_04915.
- MNXM5 + MNXM1103903 -> MNXM1 + MNXM738702 + MNXM730402 in the cytosol_1. MNXR145250_c1, no gene assigned.
- 2 MNXM1 + MNXM738702 + MNXM1105060 -> MNXM5 + MNXM114 in the cytosol_1. MNXR102302_c1, encoded by HLX43_00435 or HLX43_00890 or HLX43_03495 or HLX43_06905 or HLX43_07320.
- MNXM114 + MNXM232 -> MNXM1 + MNXM1105060 + MNXM191 in the cytosol_1. MNXR137689_c1, encoded by HLX43_08225.
- 2 H2O + MNXM8 + MNXM1105060 -> MNXM1 + MNXM741173 + MNXM10 in the cytosol_1. MNXR102301_c1, encoded by HLX43_06905.
- MNXM1 + MNXM10 + MNXM728724 -> MNXM8 + MNXM728548 in the cytosol_1. MNXR149084_c1, encoded by HLX43_03580 or HLX43_05125 or HLX43_07665 or HLX43_09250 or HLX43_10595 or HLX43_15105 or HLX43_08115.
- MNXM1 + MNXM728548 + MNXM731940 -> MNXM13 + MNXM728603 + MNXM740696 in the cytosol_1. MNXR149091_c1, encoded by HLX43_03580 or HLX43_05125 or HLX43_07665 or HLX43_09250 or HLX43_10595 or HLX43_15105 or HLX43_08120.
- MNXM1 + MNXM738702 + MNXM728603 -> MNXM5 + MNXM733097 in the cytosol_1. MNXR152666_c1_r, encoded by HLX43_04355 or HLX43_05430 or HLX43_14370.
- MNXM5 + MNXM727276 + MNXM244 -> MNXM1104266 + MNXM738702 + MNXM13 in the cytosol_1. MNXR106650_c1, encoded by HLX43_00370 or HLX43_01005 or HLX43_09685 or HLX43_12655.
- MNXM1104266 + MNXM1277 -> MNXM727276 + MNXM730605 in the cytosol_1. MNXR189782_c1, encoded by HLX43_00435 or HLX43_00890 or HLX43_03495 or HLX43_06905 or HLX43_07320.
- MNXM727276 + MNXM8 + MNXM75 -> MNXM1 + MNXM1104266 + MNXM10 in the cytosol_1. MNXR190509_c1, encoded by HLX43_09930.
- MNXM1 + MNXM10 + MNXM728708 -> MNXM8 + MNXM726235 in the cytosol_1. MNXR148945_c1, encoded by HLX43_03580 or HLX43_05125 or HLX43_07665 or HLX43_09250 or HLX43_10595 or HLX43_15105 or HLX43_08115.
- MNXM1 + MNXM726235 + MNXM731940 -> MNXM13 + MNXM728615 + MNXM740696 in the cytosol_1. MNXR148953_c1, encoded by HLX43_05090.
- MNXM1 + MNXM738702 + MNXM728615 -> MNXM5 + MNXM728567 in the cytosol_1. MNXR152663_c1_r, encoded by HLX43_12315 or HLX43_13395.
- 2 H2O + MNXM5 + MNXM1105060 -> MNXM1 + MNXM741173 + MNXM738702 in the cytosol_1. MNXR106651_c1, encoded by HLX43_05140 or HLX43_07585.
- MNXM1 + MNXM738702 + MNXM1104633 -> MNXM5 + MNXM1106160 in the cytosol_1. MNXR152845_c1, encoded by HLX43_05130.
- H2O + MNXM1106160 -> MNXM1 + MNXM108 + MNXM727276 in the cytosol_1. MNXR190986_c1, encoded by HLX43_14030.
- MNXM3 + MNXM108 + MNXM727276 -> MNXM1 + MNXM11 + MNXM728294 + MNXM1106160 in the cytosol_1. MNXR191008_c1, encoded by HLX43_02320 or HLX43_02740 or HLX43_07670 or HLX43_11280.
- MNXM1106160 + MNXM732966 -> MNXM727276 + MNXM731669 in the cytosol_1. MNXR136208_c1, encoded by HLX43_07235.
- MNXM727276 + MNXM1103443 -> MNXM1 + MNXM1104266 + MNXM728294 in the cytosol_1. MNXR189030_c1, encoded by HLX43_03080.
- MNXM1104266 + MNXM1093479 -> MNXM727276 + MNXM1104685 in the cytosol_1. MNXR190501_c1, encoded by HLX43_01455 or HLX43_07060.
- MNXM727276 + MNXM1104685 -> MNXM1104266 + MNXM1093479 in the cytosol_1. MNXR190501_c1_r, encoded by HLX43_12845.
- MNXM1 + MNXM1104266 + MNXM733969 -> MNXM26 + MNXM725881 in the cytosol_1. MNXR108502_c1, encoded by HLX43_00860 or HLX43_04200.
- MNXM3 + MNXM26 -> MNXM40333 + MNXM280 in the cytosol_1. MNXR95269_c1, encoded by HLX43_04105.
- MNXM40333 + MNXM280 -> MNXM3 + MNXM26 in the cytosol_1. MNXR95269_c1_r, encoded by HLX43_07455.
- MNXM3 + MNXM26 -> MNXM11 + MNXM1103443 in the cytosol_1. MNXR189032_c1, encoded by HLX43_03320.
- MNXM11 + MNXM1103086 -> MNXM3 + MNXM58 in the cytosol_1. MNXR188820_c1_r, encoded by HLX43_05085 or HLX43_05930 or HLX43_12780 or HLX43_13840.
- MNXM3 + MNXM529 + MNXM741612 -> MNXM1 + MNXM9 + MNXM1446 + MNXM40333 in the cytosol_1. MNXR147821_c1_r, encoded by HLX43_05745.
- MNXM1104679 + MNXM1446 + MNXM3 -> MNXM1 + MNXM9 + MNXM40333 + MNXM732168 in the cytosol_1. MNXR148841_c1, encoded by HLX43_02745 or HLX43_11275.
- MNXM1 + MNXM729595 -> MNXM13 + MNXM398 in the cytosol_1. MNXR95442_c1, encoded by HLX43_09350.
- MNXM1 + MNXM3 + MNXM432 -> MNXM40333 + MNXM735047 in the cytosol_1. MNXR96117_c1, encoded by HLX43_11015.
- MNXM40333 + MNXM92861 -> MNXM3 + MNXM56896 in the cytosol_1. MNXR106405_c1_r, encoded by HLX43_02165.
- H2O + MNXM3 -> MNXM1 + MNXM9 + MNXM40333 in the cytosol_1. MNXR153054_c1, encoded by HLX43_13700.
- MNXM1 + MNXM291 + MNXM1104774 -> MNXM25 + MNXM618 in the cytosol_1. MNXR107052_c1, encoded by HLX43_09350.
- MNXM1 + MNXM25 + MNXM729663 -> MNXM738068 + MNXM820 in the cytosol_1. MNXR147683_c1, encoded by HLX43_00435 or HLX43_00890 or HLX43_03495 or HLX43_06905 or HLX43_07320.
- H2O + MNXM738068 -> MNXM1 + MNXM729302 + MNXM23 + MNXM124865 in the cytosol_1. MNXR96994_c1, encoded by HLX43_16170.
- MNXM739517 + MNXM124865 -> MNXM26 + MNXM123 in the cytosol_1. MNXR152924_c1, encoded by HLX43_01785.
- MNXM1102072 + MNXM123 -> MNXM1 + MNXM738804 + MNXM1102167 in the cytosol_1. MNXR188219_c1, encoded by HLX43_06905.
- H2O + MNXM1102167 -> MNXM168 + MNXM731818 in the cytosol_1. MNXR152916_c1, encoded by HLX43_10720.
- MNXM168 + MNXM731818 -> H2O + MNXM1102167 in the cytosol_1. MNXR152916_c1_r, encoded by HLX43_01455 or HLX43_07060.
- MNXM1 + MNXM1102167 + MNXM300 -> MNXM1102072 + MNXM29 in the cytosol_1. MNXR188155_c1_r, encoded by HLX43_13290 and HLX43_13295.
- MNXM1102072 + MNXM29 -> MNXM1 + MNXM1102167 + MNXM300 in the cytosol_1. MNXR188155_c1, encoded by HLX43_03100.
- MNXM1 + MNXM1102167 + MNXM733449 -> MNXM1102072 + MNXM635 in the cytosol_1. MNXR188824_c1_r, encoded by HLX43_03365.
- MNXM1102072 + MNXM635 -> MNXM1 + MNXM1102167 + MNXM733449 in the cytosol_1. MNXR188824_c1, encoded by HLX43_04330.
- MNXM1 + MNXM1102167 + MNXM726760 -> MNXM1102072 + MNXM3507 in the cytosol_1. MNXR107476_c1_r, encoded by HLX43_04915 or HLX43_04920.
- MNXM1102072 + MNXM3507 -> MNXM1 + MNXM1102167 + MNXM726760 in the cytosol_1. MNXR107476_c1, encoded by HLX43_04230.
- MNXM1 + 2 MNXM1102167 + MNXM739345 -> 2 MNXM1102072 + MNXM414 in the cytosol_1. MNXR146715_c1_r, no gene assigned.
- 2 MNXM1102072 + MNXM414 -> MNXM1 + 2 MNXM1102167 + MNXM739345 in the cytosol_1. MNXR146715_c1, encoded by HLX43_14275.
- MNXM1 + MNXM1102167 + MNXM573 -> MNXM1102072 + MNXM726800 in the cytosol_1. MNXR108123_c1_r, encoded by HLX43_00795.
- MNXM1102072 + MNXM726864 -> MNXM1140 + MNXM733832 in the cytosol_1. MNXR152975_c1, encoded by HLX43_00435 or HLX43_00890 or HLX43_03495 or HLX43_06905 or HLX43_07320.
- MNXM1140 + MNXM733832 -> MNXM1102072 + MNXM726864 in the cytosol_1. MNXR152975_c1_r, encoded by HLX43_09105.
- MNXM1102072 + MNXM726800 -> MNXM1 + MNXM1102167 + MNXM573 in the cytosol_1. MNXR108123_c1, encoded by HLX43_01410.
- MNXM1 + MNXM1102167 + MNXM858 -> MNXM1102072 + MNXM4498 in the cytosol_1. MNXR110361_c1_r, encoded by HLX43_11370.
- MNXM1102072 + MNXM4498 -> MNXM1 + MNXM1102167 + MNXM858 in the cytosol_1. MNXR110361_c1, encoded by HLX43_12845.
- MNXM1 + MNXM1102167 + MNXM880 -> MNXM1102072 + MNXM739671 in the cytosol_1. MNXR143579_c1_r, encoded by HLX43_00435 or HLX43_00890 or HLX43_03495 or HLX43_06905 or HLX43_07320.
- MNXM1102072 + MNXM739671 -> MNXM1 + MNXM1102167 + MNXM880 in the cytosol_1. MNXR143579_c1, encoded by HLX43_03475 or HLX43_12310.
- MNXM1 + MNXM1102167 + MNXM2283 -> MNXM1102072 + MNXM3506 in the cytosol_1. MNXR110363_c1_r, encoded by HLX43_00920.
- MNXM1102072 + MNXM3506 -> MNXM1 + MNXM1102167 + MNXM2283 in the cytosol_1. MNXR110363_c1, encoded by HLX43_00890 or HLX43_03495 or HLX43_07320.